Pyruvate metabolism in an organism or community that the file does not name
Subsystem of iPP668 (opencobra/m_model_collection), a genome-scale metabolic model of an organism or community that the file does not name. It holds 17 reactions.
The model file names no subsystems; reactions are grouped by the subsystem or pathway that their identifiers have in BiGG, VMH, KEGG or MetaCyc, so a group may be only a fragment of its pathway.

1. Acetyl-CoA synthetase, EC 6.2.1.1
   ac + atp + coa -> accoa + ppi + amp  (cytoplasm)

2. Acetyl CoA synthetase, EC 6.2.1.1
   ac + coa + atp -> accoa + amp + ppi  (glyoxysome)

3. L alanine transaminase  mitochondrial, EC 2.6.1.2
   ala-L + akg <-> glu-L + pyr  (mitochondria)

4. Alcohol dehydrogenase  reverse rxn  acetaldehyde   ethanol   mitochondrial, EC 1.1.1.1, 1.1.1.71
   acald + nadh + h -> nad + etoh  (mitochondria)

5. Aldehyde dehydrogenase  acetylaldehyde  NADP   mitochondrial, EC 1.2.1.-, 1.2.1.4, 1.2.1.5
   acald + nadp + h2o -> nadph + 2 h + ac  (mitochondria)

6. Acetyl CoA synthetase, EC 6.2.1.1
   coa + atp + ac -> amp + accoa + ppi  (mitochondria)

7. Acetyl CoA hydrolase  mitochondrial  irreversible, EC 3.1.2.1
   h2o + accoa -> coa + h + ac  (mitochondria)

8. Homocitrate synthase
   akg + accoa + h2o -> coa + hcit + h  (mitochondria)

9. Glycine cleavage complex  lipoamide   mitochondrial, EC 1.8.1, 1.8.1.4
   nad + dhlam <-> nadh + h + lpam  (mitochondria)

10. Hydroxyacylglutathione hydrolase  mitochondrial, EC 3.1.2.6
   lgt-S + h2o -> lac-D + gthrd + h  (mitochondria)

11. Homocitrate synthase
   akg + accoa + h2o -> coa + h + hcit  (nucleus)

12. Malic enzyme  NAD   mitochondrial, EC 1.1.1.38, 1.1.1.39
   nad + mal-L -> nadh + pyr + co2  (mitochondria)

13. Malic enzyme  NADP   mitochondrial, EC 1.1.1.40
   nadp + mal-L -> nadph + pyr + co2  (mitochondria)

14. Pyruvate decarboxylase, EC 4.1.1.1
   pyr + h -> co2 + acald  (cytoplasm)

15. Alcohol dehydrogenase  reverse rxn  acetaldehyde   ethanol, EC 1.1.1.1, 1.1.1.71
   h + nadh + acald -> etoh + nad  (cytoplasm)

16. Alcohol dehydrogenase (ethanol), EC 1.1.1.1, 1.1.1.71
   etoh + nad <-> h + nadh + acald  (cytoplasm)

17. Pyruvate decarboxylase  acetoin forming
   pyr + h + acald -> co2 + actn-R  (cytoplasm)